Nucleotide sugar metabolism in Streptococcus mutans 8ID3
Subsystem of AGORA2 Streptococcus mutans 8ID3, a genome-scale metabolic model of Streptococcus mutans 8ID3, version 2.01. It holds 4 reactions and 8 genes.

- CDP-3,6-dideoxy-D-glucose <-> CDP-3,6-dideoxy-D-mannose in the cytosol. CDP-3,6-dideoxy-D-glucose 2-epimerase, encoded by SMU10_RS02125 or wecB.
- dTTP + D-Glucose 1-phosphate + proton -> dTDP-glucose(2-) + Diphosphate in the cytosol. Glucose-1-Phosphate Thymidylyltransferase (EC 2.7.7.24), encoded by rfbA or SMU10_RS03925. MetaNetX MNXR69063.
- dTDP-glucose(2-) -> dTDP-4-dehydro-6-deoxy-alpha-D-glucose(2-) + Water in the cytosol. DTDPglucose 4, 6-Dehydratase (EC 4.2.1.46), encoded by SMU10_RS03935 or WP_002263087.1. MetaNetX MNXR5009.
- ATP + alpha-D-Ribose 5-phosphate <-> ADP + proton + D-Ribose 1,5-bisphosphate in the cytosol. ATP:D-ribose-5-phosphate 1-phosphotransferase, encoded by WP_002262254.1 or SMU10_RS05605.

Genes: SMU10_RS02125, wecB, rfbA, SMU10_RS03925, WP_002262254.1, SMU10_RS05605, SMU10_RS03935, WP_002263087.1